One subsystem of GCA_013009555.1 (dienerlab/2026_strain_course), a genome-scale metabolic model of an organism or community that the file does not name: 10 reactions and 6 genes.

1. Acetate:CoA ligase (AMP-forming), EC 6.2.1.1
   ATP + CoA + Acetate => H+ + AMP + PPi + Acetyl-CoA  (cytosol)
   Genes: CP046176_1_3808
   KEGG R00235; MetaNetX MNXR95413

2. pyruvate ferredoxin oxidoreductase, EC 1.2.7.1
   CO2 + H+ + Acetyl-CoA + 2 Reducedferredoxin <=> Pyruvate + CoA + 2 Oxidizedferredoxin  (cytosol)

3. ATP:acetate phosphotransferase, EC 2.7.2.1
   ATP + Acetate <=> ADP + Acetylphosphate  (cytosol)
   Genes: CP046176_1_1664 or CP046176_1_3752
   KEGG R00315; MetaNetX MNXR95269

4. ATP:acetate adenylyltransferase, EC 6.2.1.1
   ATP + Acetate => PPi + Acetyl adenylate  (cytosol)
   Genes: CP046176_1_3808
   KEGG R00316; MetaNetX MNXR105307

5. acetyl adenylate:CoA acetyltransferase, EC 6.2.1.1
   CoA + Acetyl adenylate => H+ + AMP + Acetyl-CoA  (cytosol)
   Genes: CP046176_1_3808
   KEGG R00236; MetaNetX MNXR105304

6. Formate:tetrahydrofolate ligase (ADP-forming), EC 6.3.4.3
   ATP + Formate + Tetrahydrofolate => Phosphate + ADP + 10-Formyltetrahydrofolate  (cytosol)
   Genes: CP046176_1_1870
   KEGG R00943; MetaNetX MNXR99672

7. 5,10-Methenyltetrahydrofolate 5-hydrolase(decyclizing), EC 3.5.4.9
   H2O + 5-10-Methenyltetrahydrofolate <=> H+ + 10-Formyltetrahydrofolate  (cytosol)
   Genes: CP046176_1_871
   KEGG R01655; MetaNetX MNXR101748

8. glycine synthase, EC 1.4.4.2
   NAD + Glycine + Tetrahydrofolate => CO2 + NADH + NH3 + 5-10-Methylenetetrahydrofolate  (cytosol)
   Genes: CP046176_1_1873
   KEGG R01221; MetaNetX MNXR100330

9. 5,10-methylenetetrahydrofolate:NADP+ oxidoreductase, EC 1.5.1.5
   NADP + 5-10-Methylenetetrahydrofolate <=> NADPH + 5-10-Methenyltetrahydrofolate  (cytosol)
   Genes: CP046176_1_871
   KEGG R01220; MetaNetX MNXR101749

10. ATP:propanoate phosphotransferase, EC 2.7.2.15, 2.7.2.1
   ATP + Propionate <=> ADP + Propionyl phosphate  (cytosol)
   Genes: CP046176_1_1664 or CP046176_1_3752
   KEGG R01353; MetaNetX MNXR106946

Subsystem: reductive glycine pathway of autotrophic CO2 fixation